Arginine biosynthesis - Prosthecochloris sp. HL-130-GSB
KEGG pathway prs00220
Organism: Prosthecochloris sp. HL-130-GSB (Prokaryotes > Bacteria > Chlorobiota > Prosthecochloris)
The steps and any description are KEGG's general ones. This genome's genes are matched to them by orthology.
Class: Metabolism > Amino acid metabolism

Ornithine biosynthesis, glutamate => ornithine (module M00028, complete in this genome)
Step 1: L-Glutamate => N-Acetyl-L-glutamate. Acetyl-CoA + L-Glutamate <=> CoA + N-Acetyl-L-glutamate (R00259, EC 2.3.1.1). Catalysed by amino-acid N-acetyltransferase: B9H02_10335; glutamate N-acetyltransferase / amino-acid N-acetyltransferase: B9H02_06025.
Step 2: N-Acetyl-L-glutamate => N-Acetyl-L-glutamate 5-phosphate. ATP + N-Acetyl-L-glutamate <=> ADP + N-Acetyl-L-glutamate 5-phosphate (R02649, EC 2.7.2.8). Catalysed by acetylglutamate kinase: B9H02_06030.
Step 3: N-Acetyl-L-glutamate 5-phosphate => N-Acetyl-L-glutamate 5-semialdehyde. N-Acetyl-L-glutamate 5-semialdehyde + Orthophosphate + NADP+ <=> N-Acetyl-L-glutamate 5-phosphate + NADPH + H+ (R03443, EC 1.2.1.38). Catalysed by N-acetyl-gamma-glutamyl-phosphate reductase: B9H02_06020.
Step 4: N-Acetyl-L-glutamate 5-semialdehyde => N-Acetylornithine. N-Acetylornithine + 2-Oxoglutarate <=> N-Acetyl-L-glutamate 5-semialdehyde + L-Glutamate (R02283, EC 2.6.1.11). Catalysed by acetylornithine/N-succinyldiaminopimelate aminotransferase: B9H02_02765.
Step 5: N-Acetylornithine <=> L-Ornithine. N-Acetylornithine + L-Glutamate <=> L-Ornithine + N-Acetyl-L-glutamate (R02282, EC 2.3.1.35). Catalysed by glutamate N-acetyltransferase / amino-acid N-acetyltransferase: B9H02_06025.

Ornithine-ammonia cycle (module M00978, partly present)
Step 1: Ammonia => L-Glutamine. ATP + L-Glutamate + Ammonia <=> ADP + Orthophosphate + L-Glutamine (R00253, EC 6.3.1.2). Catalysed by glutamine synthetase: B9H02_04080.
Step 2: L-Glutamine => Carbamoyl phosphate. 2 ATP + L-Glutamine + HCO3- + H2O <=> 2 ADP + Orthophosphate + L-Glutamate + Carbamoyl phosphate (R00575, EC 6.3.5.5). Catalysed by carbamoyl-phosphate synthase large subunit: B9H02_02275, B9H02_02720; carbamoyl-phosphate synthase small subunit: B9H02_10420.
Step 3: Carbamoyl phosphate => L-Citrulline. Carbamoyl phosphate + L-Ornithine <=> Orthophosphate + L-Citrulline (R01398, EC 2.1.3.3). Catalysed by ornithine carbamoyltransferase: B9H02_06035.
Step 4: L-Citrulline => N-(L-Arginino)succinate. ATP + L-Citrulline + L-Aspartate <=> AMP + Diphosphate + N-(L-Arginino)succinate (R01954, EC 6.3.4.5). Catalysed by argininosuccinate synthase: B9H02_06045.
Step 5: N-(L-Arginino)succinate => L-Arginine. Reaction R01086. No gene is listed for this step.
Step 6: L-Arginine => CO2 + Ammonia. Reaction R13308. No gene is listed for this step.

Further reactions
- L-Glutamate <=> Ammonia. L-Glutamate + NADP+ + H2O <=> 2-Oxoglutarate + Ammonia + NADPH + H+ (R00248, EC 1.4.1.4). Catalysed by glutamate dehydrogenase (NADP+): B9H02_04420.
- L-Glutamine => Ammonia. L-Glutamine + H2O <=> L-Glutamate + Ammonia (R00256, EC 3.5.1.2, 6.3.5.5). Catalysed by carbamoyl-phosphate synthase large subunit: B9H02_02275, B9H02_02720; carbamoyl-phosphate synthase small subunit: B9H02_10420; phosphoribosylformylglycinamidine synthase subunit PurQ / glutaminase: B9H02_04330.
- 2-Oxoglutarate => L-Glutamate. L-Alanine + 2-Oxoglutarate <=> Pyruvate + L-Glutamate (R00258, EC 2.6.1.2). Catalysed by alanine-synthesizing transaminase: B9H02_03405.

Modules complete in this genome
- Ornithine biosynthesis, glutamate => ornithine (M00028)
